Transport, ABC system in Pseudomonas putida KT2440
Subsystem of pputida_growth_product_cost (HamedRst/GEM-engine), a genome-scale metabolic model of Pseudomonas putida KT2440. It holds 28 reactions and 54 genes.
The model file names no subsystems; reactions are grouped by the subsystem or pathway that their identifiers have in BiGG, VMH, KEGG or MetaCyc, so a group may be only a fragment of its pathway.

1. 1 3 diaminopromane transport via ABC system periplasm
   trimethylenediaminium [periplasm] + ATP(4-) [cytosol] + H2O [cytosol] → trimethylenediaminium [cytosol] + ADP(3-) [cytosol] + hydron [cytosol] + phosphate [cytosol]

2. cadaverine transport via ABC system periplasm
   cadaverine(2+) [periplasm] + ATP(4-) [cytosol] + H2O [cytosol] → cadaverine(2+) [cytosol] + ADP(3-) [cytosol] + hydron [cytosol] + phosphate [cytosol]

3. GABA transport via ABC system periplasm
   gamma-aminobutyric acid [periplasm] + ATP(4-) [cytosol] + H2O [cytosol] → gamma-aminobutyric acid [cytosol] + ADP(3-) [cytosol] + hydron [cytosol] + phosphate [cytosol]
   Genes: PP_3814 and PP_3815 and PP_3816 and PP_3817

4. trans 4 Hydroxy D proline transport via ABC system
   trans-4-hydroxy-L-proline zwitterion [periplasm] + ATP(4-) [cytosol] + H2O [cytosol] → trans-4-hydroxy-L-proline zwitterion [cytosol] + ADP(3-) [cytosol] + hydron [cytosol] + phosphate [cytosol]
   Genes: yveA [PP_1259]

5. D amino valeric acid transport via ABC system periplasm
   5-aminopentanoic acid zwitterion [periplasm] + ATP(4-) [cytosol] + H2O [cytosol] → 5-aminopentanoic acid zwitterion [cytosol] + ADP(3-) [cytosol] + hydron [cytosol] + phosphate [cytosol]
   Genes: livF-I [PP_1137] and livG [PP_1138] and livM [PP_1139] and livH [PP_1140] and livK [PP_1141]

6. L oxoproline transport via ABC system
   5-oxo-L-prolinate [periplasm] + ATP(4-) [cytosol] + H2O [cytosol] → 5-oxo-L-prolinate [cytosol] + ADP(3-) [cytosol] + hydron [cytosol] + phosphate [cytosol]

7. agmatine transport via ABC system periplasm
   agmatinium(2+) [periplasm] + ATP(4-) [cytosol] + H2O [cytosol] → ADP(3-) [cytosol] + agmatinium(2+) [cytosol] + hydron [cytosol] + phosphate [cytosol]

8. L Alaninylglutamate LalaLglu transport via ABC system periplasm
   L-alanyl-L-glutamate(1-) [periplasm] + ATP(4-) [cytosol] + H2O [cytosol] → L-alanyl-L-glutamate(1-) [cytosol] + ADP(3-) [cytosol] + hydron [cytosol] + phosphate [cytosol]
   Genes: (dppA-I [PP_0882] or dppA-II [PP_0884] or dppA-III [PP_0885]) and dppB [PP_0881] and dppC [PP_0880] and dppD [PP_0879] and dppF [PP_0878]

9. Carnosine transport via ABC system periplasm
   ATP(4-) [cytosol] + carnosine zwitterion [periplasm] + H2O [cytosol] → ADP(3-) [cytosol] + carnosine zwitterion [cytosol] + hydron [cytosol] + phosphate [cytosol]
   Genes: (dppA-I [PP_0882] or dppA-II [PP_0884] or dppA-III [PP_0885]) and dppB [PP_0881] and dppC [PP_0880] and dppD [PP_0879] and dppF [PP_0878]

10. Choline sulfate ABC transporter
   ATP(4-) [cytosol] + choline sulfate [periplasm] + H2O [cytosol] → ADP(3-) [cytosol] + choline sulfate [cytosol] + hydron [cytosol] + phosphate [cytosol]
   Genes: (PP_0075 and PP_0076) or (yehX [PP_0868] and (yehW [PP_0869] or PP_0871) and PP_0870)

11. D arginine transport via ABC system periplasm
   D-argininium(1+) [periplasm] + ATP(4-) [cytosol] + H2O [cytosol] → ADP(3-) [cytosol] + D-argininium(1+) [cytosol] + hydron [cytosol] + phosphate [cytosol]

12. Glycine betaine transport via ABC system periplasm
   ATP(4-) [cytosol] + N,N-dimethylglycine [periplasm] + H2O [cytosol] → ADP(3-) [cytosol] + N,N-dimethylglycine [cytosol] + hydron [cytosol] + phosphate [cytosol]
   Genes: cbcV [PP_0294] and cbcW [PP_0295] and cbcX [PP_0296]

13. D Ornithine transport via ABC system periplasm
   ATP(4-) [cytosol] + H2O [cytosol] + D-ornithinium(1+) [periplasm] → ADP(3-) [cytosol] + hydron [cytosol] + D-ornithinium(1+) [cytosol] + phosphate [cytosol]
   Genes: PP_0280 and PP_0281 and artJ [PP_0282] and aotP [PP_0283]

14. D proline transport via ABC system periplasm
   ATP(4-) [cytosol] + H2O [cytosol] + D-proline [periplasm] → ADP(3-) [cytosol] + hydron [cytosol] + phosphate [cytosol] + D-proline [cytosol]

15. L ectoine transport via ABC system periplasm
   ATP(4-) [cytosol] + ectoine zwitterion [periplasm] + H2O [cytosol] → ADP(3-) [cytosol] + ectoine zwitterion [cytosol] + hydron [cytosol] + phosphate [cytosol]
   Genes: PP_4425 and PP_4428 and PP_4427 and PP_4426

16. L Glycinilglycine Gly Gly transport via ABC system periplasm
   ATP(4-) [cytosol] + glycylglycine zwitterion [periplasm] + H2O [cytosol] → ADP(3-) [cytosol] + glycylglycine zwitterion [cytosol] + hydron [cytosol] + phosphate [cytosol]
   Genes: (dppA-I [PP_0882] or dppA-II [PP_0884] or dppA-III [PP_0885]) and dppB [PP_0881] and dppC [PP_0880] and dppD [PP_0879] and dppF [PP_0878]

17. L Glycinilphenylalanin Gly Phe transport via ABC system periplasm
   ATP(4-) [cytosol] + glycyl-DL-phenylalanine [periplasm] + H2O [cytosol] → ADP(3-) [cytosol] + glycyl-DL-phenylalanine [cytosol] + hydron [cytosol] + phosphate [cytosol]
   Genes: (dppA-I [PP_0882] or dppA-II [PP_0884] or dppA-III [PP_0885]) and dppB [PP_0881] and dppC [PP_0880] and dppD [PP_0879] and dppF [PP_0878]

18. Guanidinoacetate transport via ABC system periplasm
   ATP(4-) [cytosol] + guanidinoacetic acid zwitterion [periplasm] + H2O [cytosol] → ADP(3-) [cytosol] + guanidinoacetic acid zwitterion [cytosol] + hydron [cytosol] + phosphate [cytosol]

19. L hcys L transport via ABC system periplasm
   ATP(4-) [cytosol] + H2O [cytosol] + L-homocysteine zwitterion [periplasm] → ADP(3-) [cytosol] + hydron [cytosol] + L-homocysteine zwitterion [cytosol] + phosphate [cytosol]

20. L leucylleucine leuleu transport via ABC system periplasm
   ATP(4-) [cytosol] + H2O [cytosol] + Leucyl-leucine [periplasm] → ADP(3-) [cytosol] + hydron [cytosol] + Leucyl-leucine [cytosol] + phosphate [cytosol]
   Genes: (dppA-I [PP_0882] or dppA-II [PP_0884] or dppA-III [PP_0885]) and dppB [PP_0881] and dppC [PP_0880] and dppD [PP_0879] and dppF [PP_0878]

21. mannose transport via ABC transporter
   ATP(4-) [cytosol] + H2O [cytosol] + D-mannopyranose [periplasm] → ADP(3-) [cytosol] + hydron [cytosol] + D-mannopyranose [cytosol] + phosphate [cytosol]

22. Carbamoylputrescine transport via ABC system periplasm
   N-carbamoylputrescine [periplasm] + ATP(4-) [cytosol] + H2O [cytosol] → N-carbamoylputrescine [cytosol] + ADP(3-) [cytosol] + hydron [cytosol] + phosphate [cytosol]

23. oxo arginine transport via ABC system periplasm
   5-guanidino-2-oxopentanoic acid zwitterion [periplasm] + ATP(4-) [cytosol] + H2O [cytosol] → 5-guanidino-2-oxopentanoic acid zwitterion [cytosol] + ADP(3-) [cytosol] + hydron [cytosol] + phosphate [cytosol]

24. Phenylacetaldehyde transport via ABC system periplasm
   ATP(4-) [cytosol] + H2O [cytosol] + phenylacetaldehyde [periplasm] → ADP(3-) [cytosol] + hydron [cytosol] + phenylacetaldehyde [cytosol] + phosphate [cytosol]
   Genes: PP_3466 or (PP_2673 and PP_2676)

25. Phenyl ethylamine transport via ABC system periplasm
   ATP(4-) [cytosol] + H2O [cytosol] + 2-phenylethanaminium [periplasm] → ADP(3-) [cytosol] + hydron [cytosol] + 2-phenylethanaminium [cytosol] + phosphate [cytosol]
   Genes: PP_3466

26. phosphate transport via ABC system uptake periplasm
   ATP(4-) [cytosol] + H2O [cytosol] + diphosphate(3-) [periplasm] → ADP(3-) [cytosol] + hydron [cytosol] + phosphate [cytosol] + diphosphate(3-) [cytosol]
   Genes: (PP_5327 and pstB-II [PP_5326] and PP_5328 and PP_5329) or (pstA [PP_2658] and pstB-I [PP_2659] and pstC [PP_2657] and pstS [PP_2656])

27. siroheme transport via ABC system periplasm to cytosol
   ATP(4-) [cytosol] + H2O [cytosol] + siroheme(8-) [periplasm] → ADP(3-) [cytosol] + hydron [cytosol] + phosphate [cytosol] + siroheme(8-) [cytosol]
   Genes: PP_4689 and hmuV [PP_4687] and PP_4688 and PP_4686

28. Urea transport via ABC system (periplasm)
   ATP(4-) [cytosol] + H2O [cytosol] + carbamimidic acid [periplasm] → ADP(3-) [cytosol] + hydron [cytosol] + phosphate [cytosol] + carbamimidic acid [cytosol]
   Genes: urtA [PP_4841] and urtB [PP_4842] and urtC [PP_4843] and urtD [PP_4844] and urtE [PP_4845]